Pyruvate metabolism in an organism or community that the file does not name
Subsystem of AAA027M14_SEED_model (joshamilton/Hamilton_acI_2017), a genome-scale metabolic model of an organism or community that the file does not name. It holds 5 reactions and 6 genes.
The model file names no subsystems; reactions are grouped by the subsystem or pathway that their identifiers have in BiGG, VMH, KEGG or MetaCyc, so a group may be only a fragment of its pathway.

reaction | equation | compartment | EC | gene rule | PMID
rxn01274_c0: S-(2-Hydroxyacyl)glutathione hydrolase | H2O + (R)-S-Lactoylglutathione -> H+ + GSH + D-Lactate | cytosol_0 | 3.1.2.6 | AAA027M14_CDS_1416 | -
rxn00161_c0: (S)-Malate:NADP+ oxidoreductase(oxaloacetate-decarboxylating) | L-Malate + NADP -> Pyruvate + CO2 + NADPH | cytosol_0 | 4.1.1.3 | AAA027M14_CDS_854 | -
rxn00145_c0: (S)-Lactate:ferricytochrome-c 2-oxidoreductase | L-Lactate + 2 Cytochrome c3+ <-> 2 H+ + Pyruvate + 2 Cytochrome c2+ | cytosol_0 | 1.1.2.3 | AAA027M14_CDS_1624 | -
rxn00151_c0: ATP:pyruvate,orthophosphate phosphotransferase | H+ + ATP + Pyruvate + Phosphate <-> AMP + PPi + Phosphoenolpyruvate | cytosol_0 | 2.7.9.1 | AAA027M14_CDS_1584 or AAA027M14_CDS_1116 | -
rxn00251_c0: Orthophosphate:oxaloacetate carboxyl-lyase (phosphorylating) | 2 H+ + Oxaloacetate + Phosphate <-> H2O + CO2 + Phosphoenolpyruvate | cytosol_0 | 4.1.1.31 | AAA027M14_CDS_1237 | -

Genes: AAA027M14_CDS_1416, AAA027M14_CDS_854, AAA027M14_CDS_1237, AAA027M14_CDS_1624, AAA027M14_CDS_1584, AAA027M14_CDS_1116